Ubiquinone and other terpenoid-quinone biosynthesis in Coprobacillus sp 3 3 56FAA
Subsystem of AGORA2 Coprobacillus sp 3 3 56FAA, a genome-scale metabolic model of Coprobacillus sp 3 3 56FAA, version 2.01. It holds 13 reactions.

1. Chorismate pyruvate lyase, EC 4.1.3.40
   chorismate => 4-hydroxybenzoate + Pyruvate  (cytosol)
   MetaNetX MNXR1161

2. Hydroxybenzoate octaprenyltransferase, EC 2.5.1.39
   4-hydroxybenzoate + all-trans-Octaprenyl diphosphate => 3-Octaprenyl-4-hydroxybenzoate + Diphosphate  (cytosol)
   MetaNetX MNXR55621

3. Octaprenyl-hydroxybenzoate decarboxylase, EC 4.1.1.-
   3-Octaprenyl-4-hydroxybenzoate + proton => 2-Octaprenylphenol + Carbon dioxide  (cytosol)
   MetaNetX MNXR3978

4. 2-Octaprenylphenol hydroxylase (anaerobic)
   2-Octaprenylphenol + 2 ATP + 3 Water + Nicotinamide adenine dinucleotide => 2-Octaprenyl-6-hydroxyphenol + 2 ADP + 3 proton + Nicotinamide adenine dinucleotide - reduced + 2 hydrogenphosphate  (cytosol)
   MetaNetX MNXR3981

5. 2-octaprenyl-6-hydroxyphenol methylase, EC 2.1.1.222, 2.1.1.64
   2-Octaprenyl-6-hydroxyphenol + S-Adenosyl-L-methionine => 2-Octaprenyl-6-methoxyphenol + S-Adenosyl-L-homocysteine + proton  (cytosol)
   MetaNetX MNXR3953

6. 2-octaprenyl-6-methoxyphenol hydroxylase (anaerobic), EC 1.14.13.-
   2-Octaprenyl-6-methoxyphenol + 2 ATP + 3 Water + Nicotinamide adenine dinucleotide => 2-Octaprenyl-6-methoxy-1,4-benzoquinol + 2 ADP + 3 proton + Nicotinamide adenine dinucleotide - reduced + 2 hydrogenphosphate  (cytosol)

7. 2-Octaprenyl-6-methoxy-benzoquinol methylase, EC 2.1.1.201
   2-Octaprenyl-6-methoxy-1,4-benzoquinol + S-Adenosyl-L-methionine => 2-Octaprenyl-3-methyl-6-methoxy- 1,4-benzoquinol + S-Adenosyl-L-homocysteine + proton  (cytosol)
   MetaNetX MNXR69584

8. 2-Octaprenyl-3-methyl-6-methoxy-1,4-benzoquinol hydroxylase (anaerobic), EC 1.14.13.-
   2-Octaprenyl-3-methyl-6-methoxy- 1,4-benzoquinol + 2 ATP + 3 Water + Nicotinamide adenine dinucleotide => 2-Octaprenyl-3-methyl-5-hydroxy-6-methoxy-1,4-benzoquinol + 2 ADP + 3 proton + Nicotinamide adenine dinucleotide - reduced + 2 hydrogenphosphate  (cytosol)
   MetaNetX MNXR69587

9. 3-Dimethylubiquinonol 3-methyltransferase, EC 2.1.1.64
   2-Octaprenyl-3-methyl-5-hydroxy-6-methoxy-1,4-benzoquinol + S-Adenosyl-L-methionine => S-Adenosyl-L-homocysteine + proton + Ubiquinol-8  (cytosol)
   MetaNetX MNXR1632

10. S-adenosylmethione:2-demthylmenaquinone methyltransferase (menaquinone 7), reversed, EC 2.1.1.163
   S-Adenosyl-L-homocysteine + proton + Menaquinone 7 => 2-Demethylmenaquinone 7 + S-Adenosyl-L-methionine  (cytosol)
   MetaNetX MNXR81103

11. 1,4-dihydroxy-2-naphthoate polyprenyltransferase, EC 2.5.1.74
   2-Demethylmenaquinone 7 + Carbon dioxide + Nicotinamide adenine dinucleotide - reduced + Diphosphate => 1,4-Dihydroxy-2-naphthoate + all-trans-Heptaprenyl diphosphate + Nicotinamide adenine dinucleotide  (cytosol)
   MetaNetX MNXR79883

12. 1,4-dihydroxy-2-naphthoate octaprenyltransferase, EC 2.5.1.74
   1,4-Dihydroxy-2-naphthoate + proton + all-trans-Octaprenyl diphosphate => 2-Demethylmenaquinol 8 + Carbon dioxide + Diphosphate  (cytosol)
   MetaNetX MNXR55224

13. S-adenosylmethione:2-demthylmenaquinone methyltransferase (menaquinone 8)
   2-Demethylmenaquinone 8 + S-Adenosyl-L-methionine => S-Adenosyl-L-homocysteine + proton + Menaquinone 8  (cytosol)